One subsystem of Tepidimicrobiaceae_MAG_09__testmultiplegenomes_RAST_fbamodel_SEED_model (TheMEMOLab/SalmonMicrobialGenomeAtlas_SMGA), a genome-scale metabolic model of an organism or community that the file does not name: 8 reactions and 9 genes.
The model file names no subsystems; reactions are grouped by the subsystem or pathway that their identifiers have in BiGG, VMH, KEGG or MetaCyc, so a group may be only a fragment of its pathway.

1. ATP:D-ribose 5-phosphotransferase, EC 2.7.1.15
   ATP + D-Ribose → ADP + H+ + ribose-5-phosphate  (cytosol_0)
   Genes: Tepidimicrobiaceae_MAG_09__testmultiplegenomes.RAST.CDS.733

2. D ribose 5 phosphate aldose ketose isomerase, EC 5.3.1.6
   ribose-5-phosphate ⇌ D-Ribulose5-phosphate  (cytosol_0)
   Genes: Tepidimicrobiaceae_MAG_09__testmultiplegenomes.RAST.CDS.1431

3. D-Ribulose-5-phosphate 3-epimerase, EC 5.1.3.1
   D-Ribulose5-phosphate ⇌ D-Xylulose5-phosphate  (cytosol_0)
   Genes: Tepidimicrobiaceae_MAG_09__testmultiplegenomes.RAST.CDS.33 or Tepidimicrobiaceae_MAG_09__testmultiplegenomes.RAST.CDS.1022

4. Sedoheptulose 7 phosphate D glyceraldehyde 3 phosphate glycolaldehyde transferase, EC 2.2.1.1
   Glyceraldehyde3-phosphate + Sedoheptulose7-phosphate ⇌ ribose-5-phosphate + D-Xylulose5-phosphate  (cytosol_0)
   Genes: Tepidimicrobiaceae_MAG_09__testmultiplegenomes.RAST.CDS.1907 or Tepidimicrobiaceae_MAG_09__testmultiplegenomes.RAST.CDS.1908

5. ATP D ribose 5 phosphate diphosphotransferase, EC 2.7.6.1
   ATP + ribose-5-phosphate ⇌ AMP + H+ + PRPP  (cytosol_0)
   Genes: Tepidimicrobiaceae_MAG_09__testmultiplegenomes.RAST.CDS.646

6. 2 deoxy D ribose 5 phosphate acetaldehyde lyase D glyceraldehyde 3 phosphate forming, EC 4.1.2.4
   deoxyribose-5-phosphate ⇌ Acetaldehyde + Glyceraldehyde3-phosphate  (cytosol_0)
   Genes: Tepidimicrobiaceae_MAG_09__testmultiplegenomes.RAST.CDS.1255

7. sedoheptulose 7 phosphate D glyceraldehyde 3 phosphate glyceronetransferase, EC 2.2.1.2
   Glyceraldehyde3-phosphate + Sedoheptulose7-phosphate ⇌ D-fructose-6-phosphate + D-Erythrose4-phosphate  (cytosol_0)
   Genes: Tepidimicrobiaceae_MAG_09__testmultiplegenomes.RAST.CDS.1648

8. Deoxyribokinase, EC 2.7.1.15
   ADP + H+ + deoxyribose-5-phosphate ⇌ ATP + Thyminose  (cytosol_0)
   Genes: Tepidimicrobiaceae_MAG_09__testmultiplegenomes.RAST.CDS.733

Genes: Tepidimicrobiaceae_MAG_09__testmultiplegenomes.RAST.CDS.1431, Tepidimicrobiaceae_MAG_09__testmultiplegenomes.RAST.CDS.33, Tepidimicrobiaceae_MAG_09__testmultiplegenomes.RAST.CDS.1022, Tepidimicrobiaceae_MAG_09__testmultiplegenomes.RAST.CDS.1648, Tepidimicrobiaceae_MAG_09__testmultiplegenomes.RAST.CDS.646, Tepidimicrobiaceae_MAG_09__testmultiplegenomes.RAST.CDS.1907, Tepidimicrobiaceae_MAG_09__testmultiplegenomes.RAST.CDS.1908, Tepidimicrobiaceae_MAG_09__testmultiplegenomes.RAST.CDS.733, Tepidimicrobiaceae_MAG_09__testmultiplegenomes.RAST.CDS.1255

Subsystem: Pentose phosphate pathway